AGORA2 Streptococcus salivarius JIM8777: Valine, leucine, and isoleucine metabolism
Organism: Streptococcus salivarius JIM8777
24 reactions and 14 genes.

reaction | equation | compartment | EC | gene rule | PMID
acyl-CoA dehydrogenase (Isobutiryl-CoA) | 2 isobutyryl-CoA(4-) + O2 → 2 2-Methylprop-2-enoyl-CoA + 2 H2O | cytosol | 1.3.8.1 | g.26457.CDS.128 | -
dihydroxy-acid dehydratase (2,3-dihydroxy-3-methylbutanoate) | (R)-2,3-Dihydroxy-3-methylbutanoate → 3-methyl-2-oxobutanoate + H2O | cytosol | 4.2.1.9 | 347253.5.1545.peg | -
3-methyl-2-oxobutanoate synthase | 3-Carboxy-3-hydroxy-4-methylpentanoate + CoA + H+ ⇌ 3-methyl-2-oxobutanoate + Acetyl-CoA + H2O | cytosol | 2.3.3.13, 4.1.3.12 | 347253.5.795.peg | -
Valine Transaminase | 2-Oxoglutarate + L-valine ⇌ 3-methyl-2-oxobutanoate + L-glutamate | cytosol | 2.6.1.42, 2.6.1.6 | 347253.5.529_18.peg | -
Isoleucine Transaminase | 2-Oxoglutarate + L-isoleucine ⇌ 3-methyl-2-oxopentanoate + L-glutamate | cytosol | 2.6.1.42 | 347253.5.529_18.peg | -
2-oxoisovalerate dehydrogenase (acylating; 3-methyl-2-oxopentanoate) | 3-methyl-2-oxopentanoate + CoA + NAD+ → 2-methylbutanoyl-CoA(4-) + CO2 + NADH | cytosol | 1.2.1.25 | - | -
(S)-2-methylbutanoyl-CoA:oxygen 2,3-oxidoreductase | 2 2-methylbutanoyl-CoA(4-) + O2 → 2 2-methylcrotonoyl-CoA(4-) + 2 H2O | cytosol | 1.3.8.1 | g.26457.CDS.128 | -
Leucine Transaminase | 2-Oxoglutarate + L-leucine ⇌ 4-methyl-2-oxopentanoate + L-glutamate | cytosol | 2.6.1.42, 2.6.1.6, 2.6.1.67 | 347253.5.529_18.peg | -
2-oxoisovalerate dehydrogenase (acylating; 4-methyl-2-oxopentaoate) | 4-methyl-2-oxopentanoate + CoA + NAD+ ⇌ CO2 + Isovaleryl-CoA + NADH | cytosol | 1.2.1.25 | - | -
(2R,3S)-3-methylmalate:NAD+ oxidoreductase | D-erythro-3-Methylmalate + NAD+ → 2-Oxobutanoate + CO2 + NADH | cytosol | - | 347253.5.796.peg | -
(S)-2-Aceto-2-hydroxybutanoate pyruvate-lyase (carboxylating) | 2-Oxobutanoate + Hydroxy ethyl Thiamin diphosphate ⇌ (S)-2-Aceto-2-hydroxybutanoate + Thiamine diphosphate | cytosol | 2.2.1.6 | 347253.5.1802_7.peg or 347253.5.1803_6.peg | -
(S)-2-Aceto-2-hydroxybutanoate isomerase | (S)-2-Aceto-2-hydroxybutanoate ⇌ (R)-3-Hydroxy-3-methyl-2-oxopentanoate | cytosol | 1.1.1.86, 5.4.99.3 | g.26457.CDS.1397 or g.26457.CDS.1397 | -
(R)-2,3-Dihydroxy-3-methylpentanoate:NADP+ oxidoreductase | (R)-2,3-Dihydroxy-3-methylpentanoate + NADP+ ⇌ (R)-3-Hydroxy-3-methyl-2-oxopentanoate + H+ + NADPH | cytosol | 1.1.1.86 | g.26457.CDS.1397 or g.26457.CDS.1397 | -
ketol-acid reductoisomerase (2-Acetolactate) | (S)-2-Aceto-2-hydroxybutanoate + H+ + NADPH ⇌ (R)-2,3-Dihydroxy-3-methylpentanoate + NADP+ | cytosol | 1.1.1.86 | 347253.5.1801.peg | -
Dihydroxy-acid dehydratase (2,3-dihydroxy-3-methylpentanoate) | (R)-2,3-Dihydroxy-3-methylpentanoate → 3-methyl-2-oxopentanoate + H2O | cytosol | 4.2.1.9 | 347253.5.1545.peg | -
pyruvatethiamin diphosphate acetaldehydetransferase | H+ + Pyruvate + Thiamine diphosphate → CO2 + Hydroxy ethyl Thiamin diphosphate | cytosol | 2.2.1.6 | 347253.5.peg.1064 or 347253.5.peg.1802 or 347253.5.peg.1803 | -
2-Acetolactate pyruvate-lyase (carboxylating) | (S)-2-Acetolactate + Thiamine diphosphate ⇌ Hydroxy ethyl Thiamin diphosphate + Pyruvate | cytosol | 2.2.1.6 | 347253.5.1802_7.peg or 347253.5.1803_6.peg | -
3-isopropylmalate dehydrogenase (EC 1.1.1.85) | 3-Carboxy-2-hydroxy-4-methylpentanoate + NAD+ ⇌ 3-Carboxy-4-methyl-2-oxopentanoate + H+ + NADH | cytosol | 1.1.1.85 | 347253.5.796.peg | -
2-Oxo-4-methyl-3-carboxypentanoate decarboxylation | 3-Carboxy-4-methyl-2-oxopentanoate + H+ → 4-methyl-2-oxopentanoate + CO2 | cytosol | 1.1.1.85 | - | -
3-isopropylmalate dehydratase | 3-Carboxy-2-hydroxy-4-methylpentanoate ⇌ 2-Isopropylmaleate + H2O | cytosol | 4.2.1.33 | 347253.5.797_15.peg or 347253.5.798_16.peg | -
2-isopropylmalate hydratase | 2-Isopropylmaleate + H2O ⇌ 3-Carboxy-3-hydroxy-4-methylpentanoate | cytosol | 4.2.1.33 | 347253.5.797_15.peg or 347253.5.798_16.peg | -
ketol-acid reductoisomerase (2,3-dihydroxy-3-methylbutanoate) | (R)-2,3-Dihydroxy-3-methylbutanoate + NADP+ ⇌ (S)-2-Acetolactate + H+ + NADPH | cytosol | 1.1.1.86 | 347253.5.1801.peg | -
(S)-2-Acetolactate isomerase | (S)-2-Acetolactate ⇌ 2-Oxo-3-hydroxyisovalerate | cytosol | 5.4.99.3, 1.1.1.86 | 347253.5.1801.peg | -
ketol-acid reductoisomerase (2,3-dihydroxy-3-methylbutanoate) | (R)-2,3-Dihydroxy-3-methylbutanoate + NADP+ ⇌ 2-Oxo-3-hydroxyisovalerate + H+ + NADPH | cytosol | 1.1.1.86 | 347253.5.1801.peg | -